Alternate Carbon and Nitrogen source, D Amino acids Metabolism in an organism or community that the file does not name
Subsystem of ECOR55_model (tsuruubi/ECORMA), a genome-scale metabolic model of an organism or community that the file does not name. It holds 4 reactions and 1 gene.
The model file names no subsystems; reactions are grouped by the subsystem or pathway that their identifiers have in BiGG, VMH, KEGG or MetaCyc, so a group may be only a fragment of its pathway.

1. D Amino acid dehydrogenase  pro D
   FAD + D-Proline -> 1-Pyrroline-2-carboxylate + FADH2  (cytosol)

2. Delta1 piperideine 2 carboxylate reductase
   1-Pyrroline-2-carboxylate + 2 H+ + NADPH -> NADP+ + L-Proline  (cytosol)
   Genes: ECOR55_cds_0580

3. Methionine racemase
   L-Methionine <-> D-Methionine  (cytosol)

4. D Amino acid dehydrogenase  D met
   FAD + H2O + D-Methionine -> 2-keto-4-methylthiobutyrate + FADH2 + Ammonium  (cytosol)